Cationic antimicrobial peptide (CAMP) resistance - Pantoea sp. PSNIH1
KEGG pathway pant01503
Organism: Pantoea sp. PSNIH1 (Prokaryotes > Bacteria > Enterobacteria > Pantoea)
Genes are placed on KEGG's reference pathway by orthology. The organism may not use every step.
Class: Human Diseases > Drug resistance: antimicrobial

Interactions and regulation (reference wiring, genes placed by orthology):
- C18G peptide activates PSNIH1_12045 [phoQ].
- PSNIH1_12045 [phoQ] activates PSNIH1_12050 [phoP].
- PSNIH1_12050 [phoP] induces expression of PSNIH1_10015 [pagP], PSNIH1_p00685 [arnB], PSNIH1_p00690 [arnC], PSNIH1_p00700 [arnD], arnT, PSNIH1_p00710 [arnE] and PSNIH1_p00715 [arnF].
- PSNIH1_07590 [basS] activates PSNIH1_07595 [basR].
- PSNIH1_07595 [basR] induces expression of PSNIH1_p00685 [arnB], PSNIH1_p00690 [arnC], PSNIH1_p00700 [arnD], arnT, PSNIH1_p00710 [arnE], PSNIH1_p00715 [arnF] and PSNIH1_12690 [eptA].
- PSNIH1_13880 [sapA] binds PSNIH1_13885 [sapB].
- cpxA activates PSNIH1_05320 [cpxR].
- PSNIH1_05320 [cpxR] induces expression of amiC/PSNIH1_01030 [amiABC]/PSNIH1_03975 [amiABC], PSNIH1_12600 [ldtA_B_C_E], PSNIH1_08670 [degP], PSNIH1_05640 [dsbA], PSNIH1_04590 [PPIA] and PSNIH1_07295 [marA]/PSNIH1_12930 [marA].
- PSNIH1_07295 [marA]/PSNIH1_12930 [marA] induces expression of PSNIH1_09715 [acrA], PSNIH1_09710 [acrB] and PSNIH1_02975 [tolC].
- PSNIH1_13895 [sapD] binds PSNIH1_13885 [sapB].
- PSNIH1_13900 [sapF] binds PSNIH1_13890 [sapC].
- PSNIH1_09715 [acrA] binds PSNIH1_09710 [acrB].
- The complex of PSNIH1_09715 [acrA] + PSNIH1_09710 [acrB] binds PSNIH1_02975 [tolC].
- PSNIH1_08760 [lpxA] activates KDO2-lipid A.

Genes:
- PSNIH1_12045: sensor protein PhoQ [K07637; EC 2.7.13.3]
- PSNIH1_12050: transcriptional regulator [K07660]
- PSNIH1_06140: phosphoethanolamine transferase [K12975; EC 2.7.8.42]
- PSNIH1_10015: lipid A palmitoyltransferase [K12973; EC 2.3.1.251]
- PSNIH1_p00685: UDP-4-amino-4-deoxy-L-arabinose-oxoglutarate aminotransferase [K07806; EC 2.6.1.87]
- PSNIH1_p00690: UDP phosphate 4-deoxy-4-formamido-L-arabinose transferase [K10012; EC 2.4.2.53]
- PSNIH1_p00700: 4-deoxy-4-formamido-L-arabinose-phospho-UDP deformylase [K13014; EC 3.5.1.-]
- arnT (PSNIH1_p00705): 4-amino-4-deoxy-L-arabinose transferase [K07264; EC 2.4.2.43]
- PSNIH1_p00710: 4-amino-4-deoxy-L-arabinose-phospho-UDP flippase [K12962]
- PSNIH1_p00715: 4-amino-4-deoxy-L-arabinose-phospho-UDP flippase [K12963]
- PSNIH1_07590: sensor protein BasS/PmrB [K07643; EC 2.7.13.3]
- PSNIH1_07595: XRE family transcriptional regulator [K07771]
- PSNIH1_12690: hydrolase [K03760; EC 2.7.8.43]
- PSNIH1_13880: ABC transporter substrate-binding protein [K19226]
- PSNIH1_13885: peptide ABC transporter permease [K19227]
- PSNIH1_13890: peptide ABC transporter permease [K19228]
- PSNIH1_13895: peptide ABC transporter ATP-binding protein [K19229]
- PSNIH1_13900: peptide ABC transporter ATP-binding protein [K19230]
- cpxA (PSNIH1_05325): two-component sensor protein [K07640; EC 2.7.13.3]
- PSNIH1_05320: transcriptional regulator [K07662]
- amiC (PSNIH1_02215): N-acetylmuramoyl-L-alanine amidase [K01448; EC 3.5.1.28]
- PSNIH1_01030: N-acetylmuramoyl-l-alanine amidase I [K01448; EC 3.5.1.28]
- PSNIH1_03975: N-acetylmuramoyl-L-alanine amidase [K01448; EC 3.5.1.28]
- PSNIH1_12600: peptidoglycan-binding protein [K19236]
- PSNIH1_08670: serine endoprotease [K04771; EC 3.4.21.107]
- PSNIH1_05640: DSBA oxidoreductase [K03673; EC 1.8.4.15]
- PSNIH1_04590: peptidylprolyl isomerase [K03767; EC 5.2.1.8]
- PSNIH1_07295: transcriptional regulator [K13632]
- PSNIH1_12930: AraC family transcriptional regulator [K13632]
- PSNIH1_09715: multidrug transporter [K03585]
- PSNIH1_09710: multidrug transporter [K18138]
- PSNIH1_02975: membrane protein [K12340]
- PSNIH1_08760: UDP-N-acetylglucosamine acyltransferase [K00677; EC 2.3.1.129]
